Central Metabolism in Lachnoanaerobaculum saburreum DSM 3986
Subsystem of EMBL GEMs Lachnoanaerobaculum saburreum DSM 3986, a genome-scale metabolic model of Lachnoanaerobaculum saburreum DSM 3986. It holds 3 reactions and 5 genes.
The model file names no subsystems; reactions are grouped by the subsystem or pathway that their identifiers have in BiGG, VMH, KEGG or MetaCyc, so a group may be only a fragment of its pathway.

reaction | equation | compartment | EC | gene rule | PMID
Inositol 2-dehydrogenase | Myo-Inositol + NAD+ -> H+ + NADH + 2-Inosose | cytosol | 1.1.1.18 | WP_008752302.1 or WP_008752621.1 | -
3-oxoacid CoA-transferase (Succinyl-CoA: acetoacetate) | Acetoacetate + Succinyl-CoA -> Acetoacetyl-CoA + Succinate | cytosol | 2.8.3.5 | WP_008750462.1 or WP_008752110.1 | -
Pyruvate,phosphate dikinase. | ATP + Phosphate + Pyruvate -> AMP + H+ + Phosphoenolpyruvate + Diphosphate | cytosol | 2.7.9.1 | WP_008750758.1 | -